De Novo Triacylglycerol Biosynthesis TG(20:4(5Z,8Z,11Z,14Z)/18:0/22:5(7Z,10Z,13Z,16Z,19Z)) (PW175016)

Organism: Rattus norvegicus
Category: Metabolic
Propagated by homology from PW025629

Description
A triglyceride (TG, triacylglycerol, TAG, or triacylglyceride) is an ester derived from glycerol and three fatty acids. Triglycerides are the main constituents of body fat in humans and other animals, as well as vegetable fat. They are also present in the blood to enable the bidirectional transference of adipose fat and blood glucose from the liver, and are a major component of human skin oils. (Wikipedia) De novo biosynthesis of triglycerides is also known as the phosphatidic acid pathway, and it is mainly associated with the liver and adipose tissue. All membrane-localized enzymes are coloured dark green in the image. First, dihydroxyacetone phosphate (or glycerone phosphate) from glycolysis is used by the cytosolic enzyme glycerol-3-phosphate dehydrogenase [NAD(+)] to synthesize sn-glycerol 3-phosphate. Second, the mitochondrial outer membrane enzyme glycerol-3-phosphate acyltransferase esterifies an acyl-group to the sn-1 position of sn-glycerol 3-phosphate to form 1-acyl-sn-glycerol 3-phosphate (lysophosphatidic acid or LPA). The next three steps are localized to the endoplasmic reticulum membrane. The enzyme 1-acyl-sn-glycerol-3-phosphate acyltransferase converts LPA into phosphatidic acid (1,2-diacyl-sn-glycerol 3-phosphate) by esterifying an acyl-group to the sn-2 position of the glycerol backbone. Next, magnesium-dependent phosphatidate phosphatase catalyzes the conversion of phosphatidic acid into diacylglycerol. Last, the enzyme diacylglycerol O-acyltransferase synthesizes triacylglycerol from diacylglycerol and a fatty acyl-CoA.

Reactions among these elements
1. Dihydroxyacetone phosphate + NADH => Glycerol 3-phosphate + NAD; catalysed by Glycerol-3-phosphate dehydrogenase [NAD(+)], cytoplasmic
2. Arachidonyl-CoA + Glycerol 3-phosphate => Coenzyme A + LysoPA(20:4(5Z,8Z,11Z,14Z)/0:0); catalysed by Glycerol-3-phosphate acyltransferase (Gpat2)
3. LysoPA(20:4(5Z,8Z,11Z,14Z)/0:0) + Stearoyl-CoA => Coenzyme A + PA(20:4(5Z,8Z,11Z,14Z)/18:0); catalysed by 1-Acyl-sn-glycerol-3-phosphate acyltransferase
4. PA(20:4(5Z,8Z,11Z,14Z)/18:0) + Water => DG(20:4(5Z,8Z,11Z,14Z)/18:0/0:0) + Phosphate; catalysed by Phosphatidate phosphatase
5. DG(20:4(5Z,8Z,11Z,14Z)/18:0/0:0) + Clupanodonoyl-CoA => TG(20:4(5Z,8Z,11Z,14Z)/18:0/22:5(7Z,10Z,13Z,16Z,19Z)) + Coenzyme A; catalysed by Diacylglycerol O-acyltransferase

Proteins
Glycerol-3-phosphate dehydrogenase [NAD(+)], cytoplasmic (Gpd1, Q5I0F4)

Metabolites
Arachidonyl-CoA; Clupanodonoyl-CoA; Coenzyme A; DG(20:4(5Z,8Z,11Z,14Z)/18:0/0:0); Dihydroxyacetone phosphate; Glycerol 3-phosphate; Hydrogen Ion; LysoPA(20:4(5Z,8Z,11Z,14Z)/0:0); NAD; NADH; PA(20:4(5Z,8Z,11Z,14Z)/18:0); Phosphate; Stearoyl-CoA; TG(20:4(5Z,8Z,11Z,14Z)/18:0/22:5(7Z,10Z,13Z,16Z,19Z)); Water